One subsystem of Phenylobacterium-zucineum (paromita98/RECONSTRUCTION-OF-GENOME-SCALE-METABOLIC-MODEL), a genome-scale metabolic model of Phenylobacterium zucineum: 4 reactions and 6 genes.

1. D-Arabinono-1,4-lactone lactonohydrolase, EC 3.1.1.30
   H2O + D-Arabinono-1,4-lactone ⇌ H+ + D-Arabinonate  (cytosol)

2. D-Arabinonate hydro-lyase, EC 4.2.1.5
   D-Arabinonate → H2O + 2-Dehydro-3-deoxy-D-xylonate  (cytosol)

3. 2-dehydro-3-deoxy-D-arabinonate hydro-lyase (2,5-dioxopentanoate-forming), EC 4.2.1.141
   2-Dehydro-3-deoxy-D-xylonate → H2O + 2,5-Dioxopentanoate  (cytosol)
   Genes: NC_011144_1_2828639_2827569

4. 2,5-dioxopentanoate:NADP+ 5-oxidoreductase, EC 1.2.1.3, 1.1.1.70
   H2O + NADP + 2,5-Dioxopentanoate ⇌ 2 H+ + 2-Oxoglutarate + NADPH  (cytosol)
   Genes: NC_011144_1_1133377_1131989 or NC_011144_1_1842043_1843404 or NC_011144_1_2233759_2232326 or NC_011144_1_2827533_2826115 or NC_011144_1_3263137_3261725

Genes: NC_011144_1_1133377_1131989, NC_011144_1_1842043_1843404, NC_011144_1_2233759_2232326, NC_011144_1_2827533_2826115, NC_011144_1_3263137_3261725, NC_011144_1_2828639_2827569

Subsystem: D-arabinose degradation III